bin3.fa_assembly.RAST.mdl (vicru93/Community-scale-metabolic-modelling-in-AD): Glycine, serine and threonine metabolism
Organism: an organism or community that the file does not name
14 reactions and 30 genes.
The model file names no subsystems; reactions are grouped by the subsystem or pathway that their identifiers have in BiGG, VMH, KEGG or MetaCyc, so a group may be only a fragment of its pathway.

1. ATP:L-aspartate 4-phosphotransferase, EC 2.7.2.4
   ATP + L-Aspartate ⇌ ADP + 4-Phospho-L-aspartate  (cytosol)
   Genes: bin3.fa_assembly.RAST.CDS.342_mRNA and bin3.fa_assembly.RAST.CDS.342

2. L-Aspartate-4-semialdehyde:NADP+ oxidoreductase (phosphorylating), EC 1.2.1.11
   NADPH + H+ + 4-Phospho-L-aspartate → NADP + Phosphate + L-Aspartate4-semialdehyde  (cytosol)
   Genes: bin3.fa_assembly.RAST.CDS.1539_mRNA and bin3.fa_assembly.RAST.CDS.1539 and bin3.fa_assembly.RAST.CDS.3490 and bin3.fa_assembly.RAST.CDS.3490_mRNA

3. L-Homoserine:NAD+ oxidoreductase, EC 1.1.1.3
   NAD + L-Homoserine ⇌ NADH + H+ + L-Aspartate4-semialdehyde  (cytosol)
   Genes: bin3.fa_assembly.RAST.CDS.2989 and bin3.fa_assembly.RAST.CDS.2989_mRNA

4. L-Homoserine:NADP+ oxidoreductase, EC 1.1.1.3
   NADP + L-Homoserine ⇌ NADPH + H+ + L-Aspartate4-semialdehyde  (cytosol)
   Genes: bin3.fa_assembly.RAST.CDS.2989 and bin3.fa_assembly.RAST.CDS.2989_mRNA

5. O-phospho-L-serine phosphohydrolase, EC 3.1.3.3
   H2O + phosphoserine → Phosphate + L-Serine  (cytosol)
   Genes: bin3.fa_assembly.RAST.CDS.1863_mRNA and bin3.fa_assembly.RAST.CDS.1862 and bin3.fa_assembly.RAST.CDS.1862_mRNA and bin3.fa_assembly.RAST.CDS.1863 and bin3.fa_assembly.RAST.CDS.2254_mRNA and bin3.fa_assembly.RAST.CDS.2254

6. 5,10-Methylenetetrahydrofolate:glycine hydroxymethyltransferase, EC 2.1.2.1
   H2O + Glycine + 5-10-Methylenetetrahydrofolate ⇌ L-Serine + Tetrahydrofolate  (cytosol)
   Genes: bin3.fa_assembly.RAST.CDS.1234_mRNA and bin3.fa_assembly.RAST.CDS.1234

7. L-Serine:glyoxylate aminotransferase, EC 2.6.1.45
   Glyoxalate + L-Serine ⇌ Glycine + Hydroxypyruvate  (cytosol)
   Genes: bin3.fa_assembly.RAST.CDS.1130 and bin3.fa_assembly.RAST.CDS.1130_mRNA

8. L-threonine acetaldehyde-lyase (glycine-forming), EC 4.1.2.5
   Glycine + Acetaldehyde → L-Threonine  (cytosol)

9. L-Serine:pyruvate aminotransferase, EC 2.6.1.51
   L-Alanine + Hydroxypyruvate → Pyruvate + L-Serine  (cytosol)

10. L-serine hydro-lyase [adding 1-C-(indol-3-yl)glycerol 3-phosphate; L-tryptophan and glyceraldehyde-3-phosphate-forming], EC 4.2.1.20
   L-Serine + Indoleglycerol phosphate → H2O + L-Tryptophan + Glyceraldehyde3-phosphate  (cytosol)
   Genes: bin3.fa_assembly.RAST.CDS.497 and bin3.fa_assembly.RAST.CDS.496_mRNA and bin3.fa_assembly.RAST.CDS.496 and bin3.fa_assembly.RAST.CDS.497_mRNA

11. O-phospho-L-homoserine phosphate-lyase (adding water;L-threonine-forming), EC 4.2.3.1, 4.2.99.2
   H2O + O-Phospho-L-homoserine → Phosphate + L-Threonine  (cytosol)
   Genes: bin3.fa_assembly.RAST.CDS.1469_mRNA and bin3.fa_assembly.RAST.CDS.1469

12. 3-Phospho-D-glycerate:NAD+ 2-oxidoreductase, EC 1.1.1.95
   NAD + 3-Phosphoglycerate ⇌ NADH + H+ + 3-Phosphonooxypyruvate  (cytosol)
   Genes: bin3.fa_assembly.RAST.CDS.2826 and bin3.fa_assembly.RAST.CDS.2826_mRNA

13. 3-Phosphoserine:2-oxoglutarate aminotransferase, EC 2.6.1.52
   2-Oxoglutarate + phosphoserine ⇌ L-Glutamate + 3-Phosphonooxypyruvate  (cytosol)
   Genes: bin3.fa_assembly.RAST.CDS.1700_mRNA and bin3.fa_assembly.RAST.CDS.1700

14. choline dehydrogenase, EC 1.1.1.1
   NAD + Choline ⇌ NADH + H+ + Betaine aldehyde  (cytosol)
   Genes: bin3.fa_assembly.RAST.CDS.3659 and bin3.fa_assembly.RAST.CDS.3659_mRNA

Genes: bin3.fa_assembly.RAST.CDS.342_mRNA, bin3.fa_assembly.RAST.CDS.342, bin3.fa_assembly.RAST.CDS.1234_mRNA, bin3.fa_assembly.RAST.CDS.1234, bin3.fa_assembly.RAST.CDS.2989, bin3.fa_assembly.RAST.CDS.2989_mRNA, bin3.fa_assembly.RAST.CDS.1539_mRNA, bin3.fa_assembly.RAST.CDS.1539, bin3.fa_assembly.RAST.CDS.3490, bin3.fa_assembly.RAST.CDS.3490_mRNA, bin3.fa_assembly.RAST.CDS.1130, bin3.fa_assembly.RAST.CDS.1130_mRNA, bin3.fa_assembly.RAST.CDS.1863_mRNA, bin3.fa_assembly.RAST.CDS.1862, bin3.fa_assembly.RAST.CDS.1862_mRNA, bin3.fa_assembly.RAST.CDS.1863, bin3.fa_assembly.RAST.CDS.2254_mRNA, bin3.fa_assembly.RAST.CDS.2254, bin3.fa_assembly.RAST.CDS.1469_mRNA, bin3.fa_assembly.RAST.CDS.1469, bin3.fa_assembly.RAST.CDS.2826, bin3.fa_assembly.RAST.CDS.2826_mRNA, bin3.fa_assembly.RAST.CDS.3659, bin3.fa_assembly.RAST.CDS.3659_mRNA, bin3.fa_assembly.RAST.CDS.497, bin3.fa_assembly.RAST.CDS.496_mRNA, bin3.fa_assembly.RAST.CDS.496, bin3.fa_assembly.RAST.CDS.497_mRNA, bin3.fa_assembly.RAST.CDS.1700_mRNA, bin3.fa_assembly.RAST.CDS.1700